One subsystem of Path2Models BMID000000142748, a genome-scale metabolic model of Enterococcus hirae (strain ATCC 9790 / DSM 20160 / JCM 8729 / LMG 6399 / NBRC 3181 / NCIMB 6459 / NCDO 1258): 24 reactions and 21 genes.
The model assigns no subsystems; reactions are grouped by the KEGG pathway of their KEGG reaction, so a group may be only a fragment of its pathway. Arrows are two-way because the pipeline did not curate directions.

1. D-fructose-1,6-bisphosphate D-glyceraldehyde-3-phosphate-lyase (glycerone-phosphate-forming), EC 4.1.2.13
   D-fructofuranose 1,6-bisphosphate(4-) <-> D-glyceraldehyde 3-phosphate + glycerone phosphate  (intracellular)
   Genes: EHR_04570 or EHR_05280 or EHR_07870 or EHR_07910
   KEGG R01068, R01070

2. 2-deoxy-D-ribose-5-phosphate acetaldehyde-lyase (D-glyceraldehyde-3-phosphate-forming), EC 4.1.2.4
   D-glyceraldehyde 3-phosphate + acetaldehyde <-> 2-deoxy-D-ribofuranose 5-phosphate(2-)  (intracellular)
   Genes: EHR_04700
   KEGG R01066

3. R02750, EC 2.7.1.15
   H(+) + 2-deoxy-D-ribofuranose 5-phosphate(2-) + ADP <-> ATP + Deoxyribose  (intracellular)
   Genes: EHR_02125
   KEGG R02750

4. 2-deoxy-D-ribose 1-phosphate 1,5-phosphomutase, EC 5.4.2.7
   2-deoxy-alpha-D-ribose 1-phosphate(2-) <-> 2-deoxy-D-ribofuranose 5-phosphate(2-)  (intracellular)
   Genes: EHR_04670
   KEGG R02749

5. Sedoheptulose-7-phosphate:D-glyceraldehyde-3-phosphate glycolaldehyde transferase, EC 2.2.1.1
   sedoheptulose 7-phosphate(2-) + D-glyceraldehyde 3-phosphate <-> D-xylulose 5-phosphate(2-) + D-ribose 5-phosphate  (intracellular)
   Genes: EHR_12335
   KEGG R01641

6. ATP:D-ribose-5-phosphate diphosphotransferase, EC 2.7.6.1
   H(+) + AMP + 5-phosphoribosyl diphosphate <-> ATP + D-ribose 5-phosphate  (intracellular)
   Genes: EHR_05625 or EHR_07080
   KEGG R01049

7. D-Ribose 1,5-phosphomutase, EC 5.4.2.2, 5.4.2.7
   alpha-D-ribose 1-phosphate(2-) <-> D-ribose 5-phosphate  (intracellular)
   Genes: EHR_04670 or EHR_08815
   KEGG R01057

8. ATP:D-ribose 5-phosphotransferase, EC 2.7.1.15
   H(+) + ADP + D-ribose 5-phosphate <-> ATP + beta-D-ribose  (intracellular)
   Genes: EHR_02125
   KEGG R01051

9. D-ribose-5-phosphate aldose-ketose-isomerase, EC 5.3.1.20, 5.3.1.6
   D-ribulose 5-phosphate(2-) <-> D-ribose 5-phosphate  (intracellular)
   Genes: EHR_04645
   KEGG R01056

10. D-Ribulose-5-phosphate 3-epimerase, EC 5.1.3.1
   D-xylulose 5-phosphate(2-) <-> D-ribulose 5-phosphate(2-)  (intracellular)
   Genes: EHR_05710
   KEGG R01529

11. 6-phospho-D-gluconate:NADP+ 2-oxidoreductase (decarboxylating), EC 1.1.1.-, 1.1.1.44
   CO(2) + D-ribulose 5-phosphate(2-) + NADPH <-> 6-phosphonatooxy-D-gluconate + NADP(+)  (intracellular)
   Genes: EHR_13990
   KEGG R01528

12. 6-Phospho-D-glucono-1,5-lactone lactonohydrolase, EC 3.1.1.31
   H2O + 6-O-phosphono-D-glucono-1,5-lactone <-> H(+) + 6-phosphonatooxy-D-gluconate  (intracellular)
   Genes: EHR_02175
   KEGG R02035

13. ATP:D-Gluconate 6-phosphotransferase, EC 2.7.1.12
   H(+) + 6-phosphonatooxy-D-gluconate + ADP <-> ATP + D-gluconate  (intracellular)
   Genes: EHR_05225
   KEGG R01737

14. D-glucose-6-phosphate:NADP+ 1-oxidoreductase, EC 1.1.1.49
   H(+) + 6-O-phosphono-D-glucono-1,5-lactone + NADPH <-> NADP(+) + beta-D-glucose 6-phosphate(2-)  (intracellular)
   Genes: EHR_00325
   KEGG R00835, R02736

15. alpha-D-Glucose 6-phosphate ketol-isomerase, EC 5.1.3.15, 5.3.1.9
   alpha-D-glucose 6-phosphate(2-) <-> beta-D-glucose 6-phosphate(2-)  (intracellular)
   Genes: EHR_09755
   KEGG R02739

16. beta-D-Glucose:NADP+ 1-oxoreductase, EC 1.1.1.119, 1.1.1.47
   H(+) + D-glucono-1,5-lactone + NADPH <-> beta-D-glucose + NADP(+)  (intracellular)
   Genes: EHR_10355
   KEGG R01521

17. beta-D-Glucose:NAD+ 1-oxoreductase, EC 1.1.1.118, 1.1.1.47
   H(+) + NADH(2-) + D-glucono-1,5-lactone <-> beta-D-glucose + NAD(+)  (intracellular)
   Genes: EHR_10355
   KEGG R01520

18. beta-D-Glucose:oxygen 1-oxidoreductase, EC 1.1.3.4, 1.1.3.5
   beta-D-glucose + dioxygen <-> hydrogen peroxide + D-glucono-1,5-lactone  (intracellular)
   Genes: EHR_10355
   KEGG R01522

19. D-Fructose 6-phosphate:D-glyceraldehyde-3-phosphate glycolaldehyde transferase, EC 2.2.1.1
   D-xylulose 5-phosphate(2-) + D-erythrose 4-phosphate(2-) <-> D-glyceraldehyde 3-phosphate + beta-D-fructofuranose 6-phosphate(2-)  (intracellular)
   Genes: EHR_12335
   KEGG R01067, R01830

20. ATP:D-fructose-6-phosphate 1-phosphotransferase, EC 2.7.1.11
   H(+) + D-fructofuranose 1,6-bisphosphate(4-) + ADP <-> ATP + beta-D-fructofuranose 6-phosphate(2-)  (intracellular)
   Genes: EHR_14015
   KEGG R00756, R04779

21. alpha-D-Glucose 6-phosphate ketol-isomerase, EC 5.3.1.9
   beta-D-fructofuranose 6-phosphate(2-) <-> alpha-D-glucose 6-phosphate(2-)  (intracellular)
   Genes: EHR_09755
   KEGG R02740

22. D-Fructose-1,6-bisphosphate 1-phosphohydrolase, EC 3.1.3.11
   H2O + D-fructofuranose 1,6-bisphosphate(4-) <-> beta-D-fructofuranose 6-phosphate(2-) + phosphate  (intracellular)
   Genes: EHR_14015
   KEGG R00762, R04780

23. ADP:D-fructose-6-phosphate 1-phosphotransferase, EC 2.7.1.146
   H(+) + AMP + D-fructofuranose 1,6-bisphosphate(4-) <-> ADP + beta-D-fructofuranose 6-phosphate(2-)  (intracellular)
   Genes: EHR_14015
   KEGG R05805, R09084

24. ATP:2-dehydro-3-deoxy-D-gluconate 6-phosphotransferase, EC 2.7.1.45
   H(+) + 2-dehydro-3-deoxy-6-phosphonato-D-gluconate(3-) + ADP <-> ATP + 2-dehydro-3-deoxy-D-gluconate  (intracellular)
   Genes: EHR_01535
   KEGG R01541

Subsystem: Pentose phosphate pathway